# De Novo Triacylglycerol Biosynthesis TG(14:0/20:1(11Z)/24:0) (SMP0072965, PW073981)

Organism: Bos taurus
Category: Metabolic

## Reactions and transport
1. NADH + Dihydroxyacetone phosphate + Hydrogen Ion => NAD + Glycerol 3-phosphate; catalyst: Glycerol-3-phosphate dehydrogenase [NAD(+)], cytoplasmic (GPD1)
2. Tetradecanoyl-CoA + Glycerol 3-phosphate => Coenzyme A + LPA(14:0/0:0); catalyst: Dihydroxyacetone phosphate acyltransferase (GNPAT)
3. Transport: LPA(14:0/0:0) [Mitochondrial Outer Membrane] => LPA(14:0/0:0) [Endoplasmic Reticulum Membrane]
4. Gondoyl-CoA + LPA(14:0/0:0) => Coenzyme A + PA(14:0/20:1(11Z)); catalyst: 1-acyl-sn-glycerol-3-phosphate acyltransferase alpha (AGPAT1)
5. Water + PA(14:0/20:1(11Z)) => DG(14:0/20:1(11Z)/0:0) + Phosphate; catalyst: Lipin 1 (LPIN1)
6. Tetracosanoyl-CoA + DG(14:0/20:1(11Z)/0:0) => Coenzyme A + TG(14:0/20:1(11Z)/24:0); catalyst: Diacylglycerol O-acyltransferase 1 (DGAT1)

## Linked pathways
Glycolysis via Dihydroxyacetone phosphate

## Proteins
Glycerol-3-phosphate dehydrogenase [NAD(+)], cytoplasmic (GPD1, Q5EA88); Dihydroxyacetone phosphate acyltransferase (GNPAT, A4IF87); Lipin 1 (LPIN1, E1BPE8); Diacylglycerol O-acyltransferase 1 (DGAT1, Q8MK44); 1-acyl-sn-glycerol-3-phosphate acyltransferase alpha (AGPAT1, Q95JH2)

## Metabolites
Coenzyme A; DG(14:0/20:1(11Z)/0:0); Dihydroxyacetone phosphate; Glycerol 3-phosphate; Gondoyl-CoA; Hydrogen Ion; LPA(14:0/0:0); NAD; NADH; PA(14:0/20:1(11Z)); Phosphate; TG(14:0/20:1(11Z)/24:0); Tetracosanoyl-CoA; Tetradecanoyl-CoA; Water

## Description
A triglyceride (TG, triacylglycerol, TAG, or triacylglyceride) is an ester derived from glycerol and three fatty acids. Triglycerides are the main constituents of body fat in humans and other animals, as well as vegetable fat. They are also present in the blood to enable the bidirectional transference of adipose fat and blood glucose from the liver, and are a major component of human skin oils (Wikipedia). De novo biosynthesis of triglycerides is also known as the phosphatidic acid pathway, and it is mainly associated with the liver and adipose tissue. All membrane-localized enzymes are coloured dark green in the image. First, dihydroxyacetone phosphate (or glycerone phosphate) from glycolysis is used by the cytosolic enzyme glycerol-3-phosphate dehydrogenase [NAD(+)] to synthesize sn-glycerol 3-phosphate. Second, the mitochondrial outer membrane enzyme glycerol-3-phosphate acyltransferase esterifies an acyl-group to the sn-1 position of sn-glycerol 3-phosphate to form 1-acyl-sn-glycerol 3-phosphate (lysophosphatidic acid or LPA). The next three steps are localized to the endoplasmic reticulum membrane. The enzyme 1-acyl-sn-glycerol-3-phosphate acyltransferase converts LPA into phosphatidic acid (1,2-diacyl-sn-glycerol 3-phosphate) by esterifying an acyl-group to the sn-2 position of the glycerol backbone. Next, magnesium-dependent phosphatidate phosphatase catalyzes the conversion of phosphatidic acid into diacylglycerol. Last, the enzyme diacylglycerol O-acyltransferase synthesizes triacylglycerol from diacylglycerol and a fatty acyl-CoA.